AGORA2 Escherichia coli P0305260 7: Nucleotide interconversion
Organism: Escherichia coli P0305260 7
73 reactions and 47 genes.

1. Adenylate Kinase, EC 2.7.4.3
   AMP + ATP <=> 2 ADP  (cytosol)
   Genes: 1116081.3.538_17.peg

2. adenylate kinase (Inorganic triphosphate), EC 2.7.4.3
   AMP + triphosphate(5-) <=> ADP + Diphosphate  (cytosol)
   Genes: ECP03052607_RS02730

3. Adentylate Kinase (GTP), EC 2.7.4.10, 2.7.4.4
   AMP + GTP <=> ADP + GDP  (cytosol)
   Genes: 1116081.3.538_17.peg

4. Adenylate Cyclase, EC 4.6.1.1
   ATP => 3,5-cyclic AMP(1-) + Diphosphate  (cytosol)
   Genes: (ECP03052607_RS20665 or ECP03052607_RS16625) or (ECP03052607_RS16625 or ECP03052607_RS20665)

5. ADPribose Diphosphatase, EC 3.6.1.13
   ADPribose + Water => AMP + 2 proton + alpha-D-Ribose 5-phosphate  (cytosol)
   Genes: ECP03052607_RS16500

6. AMP nucleosidase, EC 3.2.2.4
   AMP + Water => Adenine + alpha-D-Ribose 5-phosphate  (cytosol)
   Genes: ECP03052607_RS11015

7. adenine deaminase, EC 3.5.4.2
   Adenine + Water + proton => Hypoxanthine + Ammonium  (cytosol)
   Genes: ECP03052607_RS19965

8. hypoxanthine dehydrogenase, EC 1.17.1.4
   Water + Hypoxanthine + Nicotinamide adenine dinucleotide => proton + Nicotinamide adenine dinucleotide - reduced + Xanthine  (cytosol)
   Genes: ECP03052607_RS01795 or ECP03052607_RS15455 or ECP03052607_RS15460 or ECP03052607_RS15465

9. Purine-Nucleoside Phosphorylase (Xanthosine), EC 2.4.2.-, 2.4.2.1
   hydrogenphosphate + xanthosine <=> alpha-D-Ribose 1-phosphate + Xanthine  (cytosol)
   Genes: ECP03052607_RS23730 or ECP03052607_RS13240

10. Purine-Nucleoside Phosphorylase (Adenosine), EC 2.4.2.1
   Adenosine + hydrogenphosphate <=> Adenine + alpha-D-Ribose 1-phosphate  (cytosol)
   Genes: ECP03052607_RS23730 or ECP03052607_RS13240

11. Ap4A hydrolase, EC 3.6.1.41
   P(1),P(4)-bis(5-adenosyl) tetraphosphate(4-) + Water => 2 ADP + 2 proton  (cytosol)
   Genes: ECP03052607_RS00185

12. 3, 5-Bisphosphate Nucleotidase, EC 3.1.3.7, 3.1.3.97
   Water + adenosine 3,5-bismonophosphate(4-) => AMP + hydrogenphosphate  (cytosol)
   Genes: ECP03052607_RS22870

13. ATPcytidine 5-Phosphotransferase, EC 2.7.1.213, 2.7.1.48
   ATP + Cytidine => ADP + CMP + proton  (cytosol)
   Genes: ECP03052607_RS11510

14. cytidine kinase (GTP), EC 2.7.1.213, 2.7.1.48
   Cytidine + GTP => CMP + GDP + proton  (cytosol)
   Genes: ECP03052607_RS11510

15. Cytidylate Kinase (CMP), EC 2.7.4.14, 2.7.4.25
   ATP + CMP <=> ADP + CDP  (cytosol)
   Genes: ECP03052607_RS05025

16. adenylate kinase (CTP)
   AMP + CTP <=> ADP + CDP  (cytosol)
   Genes: 1116081.3.538_17.peg

17. Nucleoside-Diphosphate Kinase (ATP:CDP), EC 2.7.4.6
   ATP + CDP <=> ADP + CTP  (cytosol)
   Genes: ECP03052607_RS13815

18. dCTP deaminase, EC 3.5.4.13
   CTP + Water + proton => Ammonium + UTP  (cytosol)
   Genes: ECP03052607_RS11505

19. CTP Synthase (NH3), EC 6.3.4.2
   ATP + Ammonium + UTP => ADP + CTP + 2 proton + hydrogenphosphate  (cytosol)
   Genes: ECP03052607_RS15060

20. ribonucleoside-triphosphate reductase (CTP), EC 1.17.4.2
   CTP + Reduced thioredoxin => dCTP + Water + Oxidized thioredoxin  (cytosol)
   Genes: ECP03052607_RS22970

21. adenylate kinase (dCTP)
   AMP + dCTP <=> ADP + dCDP  (cytosol)
   Genes: 1116081.3.538_17.peg

22. Cytidylate Kinase (dCMP), EC 2.7.4.13, 2.7.4.14, 2.7.4.25
   ATP + dCMP <=> ADP + dCDP  (cytosol)
   Genes: ECP03052607_RS05025

23. Nucleoside-Diphosphate Kinase (ATP:dCDP), EC 2.7.4.6
   ATP + dCDP <=> ADP + dCTP  (cytosol)
   Genes: ECP03052607_RS13815

24. dCTP deaminase, EC 3.5.4.13
   dCTP + Water + proton => dUTP + Ammonium  (cytosol)
   Genes: ECP03052607_RS11505

25. adenylate kinase (dUTP)
   AMP + dUTP <=> ADP + dUDP  (cytosol)
   Genes: 1116081.3.538_17.peg

26. Nucleoside-Diphosphate Kinase (ATP:dUDP), EC 2.7.4.6
   ATP + dUDP <=> ADP + dUTP  (cytosol)
   Genes: ECP03052607_RS13815

27. UTPcytidine 5-phosphotransferase, EC 2.7.1.48
   Cytidine + UTP => CMP + proton + UDP  (cytosol)
   Genes: ECP03052607_RS11510

28. Nucleoside-Diphosphate Kinase (ATP:UDP), EC 2.7.4.6
   ATP + UDP <=> ADP + UTP  (cytosol)
   Genes: 1116081.3.2686_16.peg

29. ribonucleoside-triphosphate reductase (UTP), EC 1.17.4.2
   Reduced thioredoxin + UTP => dUTP + Water + Oxidized thioredoxin  (cytosol)
   Genes: ECP03052607_RS22970

30. Uridine triphosphate:AMP phosphotransferase, EC 2.7.4.10
   AMP + UTP <=> ADP + UDP  (cytosol)
   Genes: 1116081.3.538_17.peg

31. Ribonucleoside-Diphosphate Reductase (CDP), EC 1.17.4.1
   CDP + Reduced thioredoxin => dCDP + Water + Oxidized thioredoxin  (cytosol)
   Genes: ECP03052607_RS12365 or (ECP03052607_RS14510 and ECP03052607_RS14505 and ECP03052607_RS14515) or ECP03052607_RS12360

32. Deoxyguanylate Kinase (dGMP:ATP), EC 2.7.4.12, 2.7.4.13, 2.7.4.8
   ATP + dGMP <=> ADP + dGDP  (cytosol)
   Genes: ECP03052607_RS19660 or ECP03052607_RS22170

33. adenylate kinase (dGTP)
   AMP + dGTP <=> ADP + dGDP  (cytosol)
   Genes: 1116081.3.538_17.peg

34. Nucleoside-Diphosphate Kinase (ATP:dGDP), EC 2.7.4.6
   ATP + dGDP <=> ADP + dGTP  (cytosol)
   Genes: ECP03052607_RS13815

35. Deoxyuridine Kinase (ATP:Deoxyuridine), EC 2.7.1.145, 2.7.1.21
   ATP + Deoxyuridine => ADP + dUMP + proton  (cytosol)
   Genes: ECP03052607_RS07055

36. Thymidylate Synthase, EC 2.1.1.45
   dUMP + 5,10-Methylenetetrahydrofolate => 7,8-Dihydrofolate + dTMP  (cytosol)
   Genes: 1116081.3.2978_20.peg

37. DTMP Kinase, EC 2.7.4.12, 2.7.4.13, 2.7.4.9
   ATP + dTMP => ADP + dTDP  (cytosol)
   Genes: ECP03052607_RS06430

38. adenylate kinase (dTTP)
   AMP + dTTP <=> ADP + dTDP  (cytosol)
   Genes: 1116081.3.538_17.peg

39. Nucleoside-Diphosphate Kinase (ATP:dTDP), EC 2.7.4.6
   ATP + dTDP <=> ADP + dTTP  (cytosol)
   Genes: ECP03052607_RS13815

40. Deoxyuridine Phosphorylase, EC 2.4.2.1, 2.4.2.2, 2.4.2.3, 2.4.2.4
   Deoxyuridine + hydrogenphosphate <=> 2-Deoxy-D-ribose 1-phosphate + uracil  (cytosol)
   Genes: ECP03052607_RS23730

41. guanosine-5-triphosphate,3-diphosphate diphosphatase, EC 3.6.1.40
   Guanosine 3-diphosphate 5-triphosphate + Water => proton + hydrogenphosphate + Guanosine 3,5-bis(diphosphate)  (cytosol)
   Genes: ECP03052607_RS20520

42. guanosine-3,5-bis(diphosphate) 3-diphosphatase, EC 3.1.7.2
   Water + Guanosine 3,5-bis(diphosphate) => GDP + Diphosphate  (cytosol)
   Genes: ECP03052607_RS15080 or ECP03052607_RS19670

43. Inosine hydrolase, EC 3.2.2.8
   Water + Inosine => Hypoxanthine + D-ribose  (cytosol)
   Genes: ECP03052607_RS11985 or ECP03052607_RS00075

44. Nucleoside-Diphosphate Kinase (ATP:GDP), EC 2.7.4.6
   ATP + GDP <=> ADP + GTP  (cytosol)
   Genes: ECP03052607_RS13815

45. 5-Nucleotidase (dAMP), EC 3.1.3.5, 3.1.3.89
   dAMP(2-) + Water => 2-deoxyadenosine + hydrogenphosphate  (cytosol)
   Genes: ECP03052607_RS02760

46. Deoxyadenosine Deaminase, EC 3.5.4.4
   2-deoxyadenosine + Water + proton => Deoxyinosine + Ammonium  (cytosol)
   Genes: ECP03052607_RS08915

47. 5-Nucleotidase (AMP), EC 3.1.3.5
   AMP + Water => Adenosine + hydrogenphosphate  (cytosol)
   Genes: ECP03052607_RS02760

48. 5-Nucleotidase (dGMP), EC 3.1.3.5, 3.1.3.89
   dGMP + Water => Deoxyguanosine + hydrogenphosphate  (cytosol)
   Genes: ECP03052607_RS02760

49. Ribonucleoside-Diphosphate Reductase (ADP), EC 1.17.4.1
   ADP + Reduced thioredoxin => dADP + Water + Oxidized thioredoxin  (cytosol)
   Genes: ECP03052607_RS12365 or (ECP03052607_RS14515 and ECP03052607_RS14505 and ECP03052607_RS14510) or ECP03052607_RS12360

50. adenylate kinase (dATP)
   AMP + dATP <=> ADP + dADP  (cytosol)
   Genes: 1116081.3.538_17.peg

51. guanylate kinase (GMPdATP), EC 2.7.4.8
   dATP + GMP <=> dADP + GDP  (cytosol)
   Genes: ECP03052607_RS22170 or ECP03052607_RS19660

52. Nucleoside-Diphosphate Kinase (ATP:dADP), EC 2.7.4.6
   ATP + dADP <=> ADP + dATP  (cytosol)
   Genes: ECP03052607_RS13815

53. ATP:AMP Phosphotransferase Ec:2.7.4.11
   ATP + dAMP(2-) <=> ADP + dADP  (cytosol)
   Genes: ECP03052607_RS02730

54. Ribonucleoside-Diphosphate Reductase (GDP), EC 1.17.4.1
   GDP + Reduced thioredoxin => dGDP + Water + Oxidized thioredoxin  (cytosol)
   Genes: ECP03052607_RS12365 or (ECP03052607_RS14515 and ECP03052607_RS14510 and ECP03052607_RS14505) or ECP03052607_RS12360

55. Ribonucleoside-Diphosphate Reductase (UDP), EC 1.17.4.1
   Reduced thioredoxin + UDP => dUDP + Water + Oxidized thioredoxin  (cytosol)
   Genes: ECP03052607_RS12365 or (ECP03052607_RS14515 and ECP03052607_RS14510 and ECP03052607_RS14505) or ECP03052607_RS12360

56. ribonucleoside-triphosphate reductase (ATP), EC 1.17.4.2
   ATP + Reduced thioredoxin => dATP + Water + Oxidized thioredoxin  (cytosol)
   Genes: ECP03052607_RS22970

57. ribonucleoside-triphosphate reductase (GTP), EC 1.17.4.2
   GTP + Reduced thioredoxin => dGTP + Water + Oxidized thioredoxin  (cytosol)
   Genes: ECP03052607_RS22970

58. Sulfate Adenylyltransferase, EC 2.7.7.4
   ATP + proton + sulfate => 5-adenylyl sulfate(2-) + Diphosphate  (cytosol)
   Genes: 1116081.3.2897_9.peg or 1116081.3.2898_10.peg

59. Adenylyl-Sulfate Kinase, EC 2.7.1.25
   5-adenylyl sulfate(2-) + ATP => ADP + proton + Phosphoadenosine phosphosulfate  (cytosol)
   Genes: 1116081.3.2896.peg

60. Thymidine Kinase (ATP:Thymidine), EC 2.7.1.145, 2.7.1.21
   ATP + Thymidine => ADP + dTMP + proton  (cytosol)
   Genes: ECP03052607_RS07055

61. UMP Kinase, EC 2.7.4.14, 2.7.4.22, 2.7.4.4
   ATP + UMP <=> ADP + UDP  (cytosol)

62. Adenylosuccinate Synthase, EC 6.3.4.4
   L-aspartate + GTP + IMP => N6-(1,2-Dicarboxyethyl)-AMP + GDP + 2 proton + hydrogenphosphate  (cytosol)
   Genes: 1116081.3.4455.peg

63. ITPcytidine 5-phosphotransferase, EC 2.7.4.14
   Cytidine + ITP(3-) => CMP + proton + IDP(3-)  (cytosol)
   Genes: ECP03052607_RS05025

64. Nucleoside-Diphosphate Kinase (ATP:IDP), EC 2.7.4.6
   ATP + IDP(3-) <=> ADP + ITP(3-)  (cytosol)
   Genes: ECP03052607_RS13815

65. Guanylate Kinase (GMP:ATP), EC 2.7.4.8
   ATP + GMP <=> ADP + GDP  (cytosol)
   Genes: ECP03052607_RS22170 or ECP03052607_RS19660

66. GMP Reductase, EC 1.7.1.7
   GMP + 2 proton + Nicotinamide adenine dinucleotide phosphate - reduced => IMP + Nicotinamide adenine dinucleotide phosphate + Ammonium  (cytosol)
   Genes: 1116081.3.92.peg

67. IMP Dehydrogenase, EC 1.1.1.205
   Water + IMP + Nicotinamide adenine dinucleotide => proton + Nicotinamide adenine dinucleotide - reduced + Xanthosine 5-phosphate  (cytosol)
   Genes: 1116081.3.2674_19.peg

68. GMP Synthase, EC 6.3.5.2
   ATP + L-glutamine + Water + Xanthosine 5-phosphate => AMP + L-glutamate + GMP + 2 proton + Diphosphate  (cytosol)
   Genes: 1116081.3.2675_17.peg

69. 5-Nucleotidase (GMP), EC 3.1.3.5
   GMP + Water => Guanosine + hydrogenphosphate  (cytosol)
   Genes: ECP03052607_RS02760

70. Guanosine ribohydrolase, EC 3.2.2.1
   Guanosine + Water => Guanine + D-ribose  (cytosol)
   Genes: ECP03052607_RS00075 or ECP03052607_RS11985

71. guanosine kinase, EC 2.7.1.73
   ATP + Guanosine => ADP + GMP + proton  (cytosol)
   Genes: ECP03052607_RS02745

72. 5-Nucleotidase (XMP), EC 3.1.3.5
   Water + Xanthosine 5-phosphate => hydrogenphosphate + xanthosine  (cytosol)
   Genes: ECP03052607_RS02760

73. Xanthosine hydrolase, EC 3.2.2.8
   Water + xanthosine => D-ribose + Xanthine  (cytosol)
   Genes: ECP03052607_RS11985 or ECP03052607_RS00075